Glutathione metabolism in Geobacter sulfurreducens (strain ATCC 51573 / DSM 12127 / PCA)
Subsystem of Path2Models BMID000000140562, a genome-scale metabolic model of Geobacter sulfurreducens (strain ATCC 51573 / DSM 12127 / PCA). It holds 6 reactions and 5 genes.
The model assigns no subsystems; reactions are grouped by the KEGG pathway of their KEGG reaction, so a group may be only a fragment of its pathway. Arrows are two-way because the pipeline did not curate directions.

1. S-adenosylmethioninamine:spermidine 3-aminopropyltransferase (MNXR4895_i), EC 2.5.1.16, 2.5.1.22
   H(+) + 5'-S-methyl-5'-thioadenosine + spermine(4+) <=> spermidine(3+) + S-adenosylmethioninaminium  (intracellular)
   Genes: GSU2502 or MetaCyc_GH27_2535_MONOMER
   KEGG R02869

2. S-adenosylmethioninamine:putrescine 3-aminopropyltransferase (MNXR4892_i), EC 2.5.1.16
   H(+) + spermidine(3+) + 5'-S-methyl-5'-thioadenosine <=> putrescine + S-adenosylmethioninaminium  (intracellular)
   Genes: GSU2502 or MetaCyc_GH27_2535_MONOMER
   KEGG R01920

3. S-adenosylmethioninamine:cadaverine 3-aminopropyltransferase (MNXR60752_i), EC 2.5.1.16
   H(+) + 5'-S-methyl-5'-thioadenosine + aminopropylcadaverine <=> S-adenosylmethioninaminium + cadaverine  (intracellular)
   Genes: GSU2502
   KEGG R08359

4. R04951 (MNXR15854_i), EC 3.4.11.1, 3.4.11.2, 3.4.11.23, 3.4.13.-
   H2O + R-S-Cysteinylglycine <=> S-alkyl-L-cysteine + glycine  (intracellular)
   Genes: GSU0304 or GSU0332
   KEGG R04951

5. L-cysteinylglycine dipeptidase (MNXR718_i), EC 3.4.11.1, 3.4.11.2, 3.4.11.23, 3.4.13.-, 3.4.13.18, 3.4.13.3
   H2O + L-cysteinylglycine <=> glycine + L-cysteine zwitterion  (intracellular)
   Genes: GSU0304 or GSU0332
   KEGG R00899

6. Isocitrate:NADP+ oxidoreductase (decarboxylating) (MNXR31729_i), EC 1.1.1.42
   CO(2) + 2-oxoglutarate + NADPH <=> NADP(+) + isocitrate(3-)  (intracellular)
   Genes: GSU1465
   KEGG R00267

Genes: GSU2502, MetaCyc_GH27_2535_MONOMER, GSU0304, GSU0332, GSU1465